L-leucine biosynthesis in an organism or community that the file does not name
Subsystem of filtered-Reactions.tbl (DriesClose/Validation-PaRMMoSaHN), a genome-scale metabolic model of an organism or community that the file does not name. It holds 10 reactions and 6 genes.

1. (2R,3S)-3-methylmalate:NAD+ oxidoreductase (rxn00735_c0), EC 1.1.1.85
   NAD + D-erythro-3-Methylmalate => CO2 + NADH + 2-Oxobutyrate  (cytosol)
   Genes: NOEMGP_08405 or NOEMGP_18765

2. L-Leucine:2-oxoglutarate aminotransferase (rxn00806_c0), EC 2.6.1.42
   2-Oxoglutarate + L-Leucine <=> L-Glutamate + 4MOP  (cytosol)
   Genes: NOEMGP_12645

3. L-Valine:2-oxoglutarate aminotransferase (rxn00903_c0), EC 2.6.1.42
   2-Oxoglutarate + L-Valine <=> L-Glutamate + 3-Methyl-2-oxobutanoate  (cytosol)
   Genes: NOEMGP_12645

4. L-Isoleucine:2-oxoglutarate aminotransferase (rxn01575_c0), EC 2.6.1.42
   2-Oxoglutarate + L-Isoleucine <=> L-Glutamate + 3MOP  (cytosol)
   Genes: NOEMGP_12645

5. acetyl-CoA:3-methyl-2-oxobutanoate C-acetyltransferase (thioester-hydrolysing, carboxymethyl-forming) (rxn00902_c0), EC 2.3.3.13, 4.1.3.12
   H2O + Acetyl-CoA + 3-Methyl-2-oxobutanoate => H+ + CoA + 2-Isopropylmalate  (cytosol)
   Genes: NOEMGP_10005 or NOEMGP_16465

6. 2-Isopropylmalate hydro-lyase (rxn02789_c0), EC 4.2.1.33
   2-Isopropylmalate <=> H2O + 2-Isopropylmaleate  (cytosol)
   Genes: NOEMGP_05680

7. 3-Isopropylmalate hydro-lyase (rxn02811_c0), EC 4.2.1.33
   3-Isopropylmalate <=> H2O + 2-Isopropylmaleate  (cytosol)
   Genes: NOEMGP_05680

8. 3-isopropylmalate dehydratase (rxn12193_c0), EC 4.2.1.33
   2-Isopropylmalate <=> 3-Isopropylmalate  (cytosol)
   Genes: NOEMGP_05680

9. 3-Isopropylmalate:NAD+ oxidoreductase (rxn03062_c0), EC 1.1.1.85
   NAD + 3-Isopropylmalate <=> H+ + NADH + 2-isopropyl-3-oxosuccinate  (cytosol)
   Genes: NOEMGP_08405 or NOEMGP_18765

10. 3-isopropylmalate dehydrogenase (rxn11245_c0), EC 1.1.1.85
   NAD + 3-Isopropylmalate => CO2 + NADH + 4MOP  (cytosol)
   Genes: NOEMGP_08405 or NOEMGP_18765